# Nucleotide metabolism - Metapseudomonas furukawaii
KEGG pathway pfuw01232
Organism: Metapseudomonas furukawaii (Prokaryotes > Bacteria > other Gammaproteobacteria > Metapseudomonas)
Derived from the reference map by orthology, which does not show that the pathway is active here.
Class: Pathway map

Deoxyribonucleotide biosynthesis, ADP/GDP/CDP/UDP => dATP/dGTP/dCTP/dUTP (module M00053, complete in this genome)
Step 1: ADP => dADP. dADP + Thioredoxin disulfide + H2O <=> Thioredoxin + ADP (R02017, EC 1.17.4.1). Catalysed by ribonucleoside-diphosphate reductase alpha chain: KF707C_37240, KF707C_700; ribonucleoside-diphosphate reductase beta chain: KF707C_37250.
Step 2: dADP <=> dATP. ATP + dADP <=> ADP + dATP (R01137, EC 2.7.4.6). Catalysed by nucleoside-diphosphate kinase: KF707C_10660.
Step 3: New starting compound: GDP => dGDP. dGDP + Thioredoxin disulfide + H2O <=> GDP + Thioredoxin (R02019, EC 1.17.4.1). Catalysed by ribonucleoside-diphosphate reductase alpha chain: KF707C_37240, KF707C_700; ribonucleoside-diphosphate reductase beta chain: KF707C_37250.
Step 4: dGDP <=> dGTP. ATP + dGDP <=> ADP + dGTP (R01857, EC 2.7.4.6). Catalysed by nucleoside-diphosphate kinase: KF707C_10660.
Step 5: New starting compound: CDP => dCDP. dCDP + Thioredoxin disulfide + H2O <=> Thioredoxin + CDP (R02024, EC 1.17.4.1). Catalysed by ribonucleoside-diphosphate reductase alpha chain: KF707C_37240, KF707C_700; ribonucleoside-diphosphate reductase beta chain: KF707C_37250.
Step 6: dCDP <=> dCTP. ATP + dCDP <=> ADP + dCTP (R02326, EC 2.7.4.6). Catalysed by nucleoside-diphosphate kinase: KF707C_10660.
Step 7: New starting compound: UDP <=> dUDP. dUDP + Thioredoxin disulfide + H2O <=> Thioredoxin + UDP (R02018, EC 1.17.4.1). Catalysed by ribonucleoside-diphosphate reductase alpha chain: KF707C_37240, KF707C_700; ribonucleoside-diphosphate reductase beta chain: KF707C_37250.
Step 8: dUDP <=> dUTP. ATP + dUDP <=> ADP + dUTP (R02331, EC 2.7.4.6). Catalysed by nucleoside-diphosphate kinase: KF707C_10660.

Pyrimidine deoxyribonucleotide biosynthesis, UDP => dTTP (module M00938, complete in this genome)
Step 1: UDP <=> dUDP. Reaction R02018 (KF707C_37240, KF707C_700, KF707C_37250), as in step 7 of module M00053.
Step 2: dUDP <=> dUTP. Reaction R02331 (KF707C_10660), as in step 8 of module M00053.
Step 3: dUTP => dUMP. dUTP + H2O <=> dUMP + Diphosphate (R02100, EC 3.6.1.23). Catalysed by dUTP diphosphatase: KF707C_55680.
Step 4: dUMP => dTMP. dUMP + 5,10-Methylenetetrahydrofolate <=> Dihydrofolate + dTMP (R02101, EC 2.1.1.45). Catalysed by thymidylate synthase: KF707C_2060.
Step 5: dTMP => dTDP. ATP + dTMP <=> ADP + dTDP (R02094, EC 2.7.4.9). Catalysed by dTMP kinase: KF707C_19050.
Step 6: dTDP <=> dTTP. ATP + dTDP <=> ADP + dTTP (R02093, EC 2.7.4.6). Catalysed by nucleoside-diphosphate kinase: KF707C_10660.

Guanine ribonucleotide biosynthesis, IMP => GDP,GTP (module M00050, complete in this genome)
Step 1: IMP => Xanthosine 5'-phosphate. IMP + NAD+ + H2O <=> Xanthosine 5'-phosphate + NADH + H+ (R01130, EC 1.1.1.205). Catalysed by IMP dehydrogenase: KF707C_10860.
Step 2: Xanthosine 5'-phosphate => GMP. ATP + Xanthosine 5'-phosphate + Ammonia <=> AMP + Diphosphate + GMP (R01230, EC 6.3.5.2). Catalysed by GMP synthase (glutamine-hydrolysing): KF707C_10870, KF707C_14150, KF707C_33420. Alternatively: ATP + Xanthosine 5'-phosphate + L-Glutamine + H2O <=> AMP + Diphosphate + GMP + L-Glutamate (R01231, EC 6.3.5.2). Catalysed by GMP synthase (glutamine-hydrolysing): KF707C_10870, KF707C_14150, KF707C_33420.
Step 3: GMP <=> GDP. ATP + GMP <=> ADP + GDP (R00332, EC 2.7.4.8). Catalysed by guanylate kinase: KF707C_55780.
Step 4: GDP <=> GTP. ATP + GDP <=> ADP + GTP (R00330, EC 2.7.4.6). Catalysed by nucleoside-diphosphate kinase: KF707C_10660.

Pyrimidine ribonucleotide biosynthesis, UMP => UDP/UTP,CDP/CTP (module M00052, complete in this genome)
Step 1: UMP <=> UDP. ATP + UMP <=> ADP + UDP (R00158, EC 2.7.4.22). Catalysed by uridylate kinase: KF707C_45320.
Step 2: UDP <=> UTP. ATP + UDP <=> ADP + UTP (R00156, EC 2.7.4.6). Catalysed by nucleoside-diphosphate kinase: KF707C_10660.
Step 3: UTP => CTP. ATP + UTP + Ammonia <=> ADP + Orthophosphate + CTP (R00571, EC 6.3.4.2). Catalysed by CTP synthase: KF707C_45150. Alternatively: ATP + UTP + L-Glutamine + H2O <=> ADP + Orthophosphate + CTP + L-Glutamate (R00573, EC 6.3.4.2). Catalysed by CTP synthase: KF707C_45150.
Step 4: CTP <=> CDP. ATP + CDP <=> ADP + CTP (R00570, EC 2.7.4.6). Catalysed by nucleoside-diphosphate kinase: KF707C_10660.

Adenine ribonucleotide degradation, AMP => Urate (module M00958, complete in this genome)
Step 1: AMP => IMP. Reaction R00181. No gene is listed for this step.
Step 2: IMP => Inosine. IMP + H2O <=> Inosine + Orthophosphate (R01126, EC 3.1.3.5, 3.1.3.-). Catalysed by 5'-nucleotidase: KF707C_30870; 5'/3'-nucleotidase: KF707C_11650, KF707C_45050; GMP/IMP 5'-nucleotidase: KF707C_54120.
Step 3: From the substrate of step 1: AMP => Adenosine. AMP + H2O <=> Adenosine + Orthophosphate (R00183, EC 3.1.3.5). Catalysed by 5'-nucleotidase: KF707C_30870; 5'/3'-nucleotidase: KF707C_11650, KF707C_45050.
Step 4: Adenosine => Inosine. Adenosine + H2O <=> Inosine + Ammonia (R01560, EC 3.5.4.4). Catalysed by purine-nucleoside/S-methyl-5'-thioadenosine phosphorylase / adenosine deaminase: KF707C_8710.
Step 5: Inosine <=> Hypoxanthine. Inosine + Orthophosphate <=> Hypoxanthine + alpha-D-Ribose 1-phosphate (R01863, EC 2.4.2.1). Catalysed by purine-nucleoside/S-methyl-5'-thioadenosine phosphorylase / adenosine deaminase: KF707C_8710; purine/pyrimidine-nucleoside phosphorylase: KF707C_34110.
Step 6: Hypoxanthine => Xanthine. Hypoxanthine + NAD+ + H2O <=> Xanthine + NADH + H+ (R01768, EC 1.17.1.4). Catalysed by xanthine dehydrogenase small subunit: KF707C_36330; xanthine dehydrogenase large subunit: KF707C_36340.
Step 7: Xanthine => Urate. Xanthine + NAD+ + H2O <=> Urate + NADH + H+ (R02103, EC 1.17.1.4). Catalysed by xanthine dehydrogenase small subunit: KF707C_36330; xanthine dehydrogenase large subunit: KF707C_36340.

Adenine ribonucleotide biosynthesis, IMP => ADP,ATP (module M00049, complete in this genome)
Step 1: IMP => N6-(1,2-Dicarboxyethyl)-AMP. GTP + IMP + L-Aspartate <=> GDP + Orthophosphate + N6-(1,2-Dicarboxyethyl)-AMP (R01135, EC 6.3.4.4). Catalysed by adenylosuccinate synthase: KF707C_51930.
Step 2: N6-(1,2-Dicarboxyethyl)-AMP => AMP. N6-(1,2-Dicarboxyethyl)-AMP <=> Fumarate + AMP (R01083, EC 4.3.2.2). Catalysed by adenylosuccinate lyase: KF707C_26460.
Step 3: AMP <=> ADP. ATP + AMP <=> 2 ADP (R00127, EC 2.7.4.3). Catalysed by adenylate kinase: KF707C_45660.
Step 4: ADP <=> ATP. ATP + NDP <=> ADP + Nucleoside triphosphate (R00331, EC 2.7.4.6). Catalysed by nucleoside-diphosphate kinase: KF707C_10660.

Guanine ribonucleotide degradation, GMP => Urate (module M00959, complete in this genome)
Step 1: GMP => Guanosine. GMP + H2O <=> Guanosine + Orthophosphate (R01227, EC 3.1.3.5, 3.1.3.-). Catalysed by 5'-nucleotidase: KF707C_30870; 5'/3'-nucleotidase: KF707C_11650, KF707C_45050; GMP/IMP 5'-nucleotidase: KF707C_54120.
Step 2: Guanosine <=> Guanine. Guanosine + Orthophosphate <=> Guanine + alpha-D-Ribose 1-phosphate (R02147, EC 2.4.2.1). Catalysed by purine-nucleoside/S-methyl-5'-thioadenosine phosphorylase / adenosine deaminase: KF707C_8710; purine/pyrimidine-nucleoside phosphorylase: KF707C_34110.
Step 3: Guanine => Xanthine. Guanine + H2O <=> Xanthine + Ammonia (R01676, EC 3.5.4.3). Catalysed by guanine deaminase: KF707C_36360.
Step 4: Xanthine => Urate. Reaction R02103 (KF707C_36330, KF707C_36340), as in step 7 of module M00958.

Further reactions
AMP => Adenine. AMP + H2O <=> Adenine + D-Ribose 5-phosphate (R00182, EC 3.2.2.4). Catalysed by AMP nucleosidase: KF707C_7630; pyrimidine/purine-5'-nucleotide nucleosidase: KF707C_43190.
Adenine <=> AMP. AMP + Diphosphate <=> Adenine + 5-Phospho-alpha-D-ribose 1-diphosphate (R00190, EC 2.4.2.7). Catalysed by adenine phosphoribosyltransferase: KF707C_18550.
Adenine => Hypoxanthine. Adenine + H2O <=> Hypoxanthine + Ammonia (R01244, EC 3.5.4.2). Catalysed by adenine deaminase: KF707C_50310.
Hypoxanthine => IMP. IMP + Diphosphate <=> Hypoxanthine + 5-Phospho-alpha-D-ribose 1-diphosphate (R01132, EC 2.4.2.8). Catalysed by hypoxanthine phosphoribosyltransferase: KF707C_47780.
dGTP => Deoxyguanosine. dGTP + H2O <=> Deoxyguanosine + Triphosphate (R01856, EC 3.1.5.1). Catalysed by dGTPase: KF707C_34980.
dGMP => Deoxyguanosine. dGMP + H2O <=> Deoxyguanosine + Orthophosphate (R01968, EC 3.1.3.5, 3.1.3.89). Catalysed by 5'-nucleotidase: KF707C_30870; 5'/3'-nucleotidase: KF707C_11650, KF707C_45050; 5'-nucleotidase: KF707C_44700.
Guanine => GMP. GMP + Diphosphate <=> Guanine + 5-Phospho-alpha-D-ribose 1-diphosphate (R01229, EC 2.4.2.22, 2.4.2.8). Catalysed by hypoxanthine phosphoribosyltransferase: KF707C_47780; xanthine phosphoribosyltransferase: KF707C_55510.
dGMP <=> dGDP. ATP + dGMP <=> ADP + dGDP (R02090, EC 2.7.4.8). Catalysed by guanylate kinase: KF707C_55780.
CMP => Cytosine. CMP + H2O <=> Cytosine + D-Ribose 5-phosphate (R00510, EC 3.2.2.10). Catalysed by pyrimidine/purine-5'-nucleotide nucleosidase: KF707C_43190.
Cytosine => Uracil. Cytosine + H2O <=> Uracil + Ammonia (R00974, EC 3.5.4.1). Catalysed by cytosine/creatinine deaminase: KF707C_46010.
Uracil => UMP. UMP + Diphosphate <=> Uracil + 5-Phospho-alpha-D-ribose 1-diphosphate (R00966, EC 2.4.2.9). Catalysed by uracil phosphoribosyltransferase: KF707C_47800; pyrimidine operon attenuation protein / uracil phosphoribosyltransferase: KF707C_3010.
UMP => Uridine. UMP + H2O <=> Uridine + Orthophosphate (R00963, EC 3.1.3.5). Catalysed by 5'-nucleotidase: KF707C_30870; 5'/3'-nucleotidase: KF707C_11650, KF707C_45050.
UMP => Uracil. UMP + H2O <=> Uracil + D-Ribose 5-phosphate (R12955, EC 3.2.2.10). Catalysed by pyrimidine/purine-5'-nucleotide nucleosidase: KF707C_43190.
Uridine <=> Uracil. Uridine + Orthophosphate <=> Uracil + alpha-D-Ribose 1-phosphate (R01876, EC 2.4.2.2). Catalysed by purine/pyrimidine-nucleoside phosphorylase: KF707C_34110.
CMP => Cytidine. CMP + H2O <=> Cytidine + Orthophosphate (R00511, EC 3.1.3.5). Catalysed by 5'-nucleotidase: KF707C_30870; 5'/3'-nucleotidase: KF707C_11650, KF707C_45050.
CMP <=> CDP. ATP + CMP <=> ADP + CDP (R00512, EC 2.7.4.25). Catalysed by CMP/dCMP kinase: KF707C_39250.
Cytidine <=> Cytosine. Cytidine + Orthophosphate <=> Cytosine + alpha-D-Ribose 1-phosphate (R02296, EC 2.4.2.2). Catalysed by purine/pyrimidine-nucleoside phosphorylase: KF707C_34110.
dUMP => dUDP. ATP + dUMP <=> ADP + dUDP (R02098, EC 2.7.4.9). Catalysed by dTMP kinase: KF707C_19050.
dUMP => Deoxyuridine. dUMP + H2O <=> Deoxyuridine + Orthophosphate (R02102, EC 3.1.3.5, 3.1.3.89). Catalysed by 5'-nucleotidase: KF707C_30870; 5'/3'-nucleotidase: KF707C_11650, KF707C_45050; 5'-nucleotidase: KF707C_44700.
dCMP => Deoxycytidine. dCMP + H2O <=> Deoxycytidine + Orthophosphate (R01664, EC 3.1.3.5, 3.1.3.89). Catalysed by 5'-nucleotidase: KF707C_30870; 5'/3'-nucleotidase: KF707C_11650, KF707C_45050; 5'-nucleotidase: KF707C_44700.
dCMP <=> dCDP. ATP + dCMP <=> ADP + dCDP (R01665, EC 2.7.4.25). Catalysed by CMP/dCMP kinase: KF707C_39250.
dCTP => dUTP. dCTP + H2O <=> dUTP + Ammonia (R02325, EC 3.5.4.13). Catalysed by dCTP deaminase: KF707C_16810.
dTMP => Thymidine. dTMP + H2O <=> Thymidine + Orthophosphate (R01569, EC 3.1.3.5, 3.1.3.89). Catalysed by 5'-nucleotidase: KF707C_30870; 5'/3'-nucleotidase: KF707C_11650, KF707C_45050; 5'-nucleotidase: KF707C_44700.
dTMP => Thymine. dTMP + H2O <=> Thymine + 2-Deoxy-D-ribose 1-phosphate (R12956, EC 3.2.2.10). Catalysed by pyrimidine/purine-5'-nucleotide nucleosidase: KF707C_43190.
Thymidine <=> Thymine. Thymidine + Orthophosphate <=> Thymine + 2-Deoxy-D-ribose 1-phosphate (R01570, EC 2.4.2.2). Catalysed by purine/pyrimidine-nucleoside phosphorylase: KF707C_34110.
dTTP => dTMP. dTTP + H2O <=> dTMP + Diphosphate (R11323, EC 3.6.1.9). Catalysed by nucleoside triphosphate diphosphatase: KF707C_44170.
Adenosine <=> Adenine. Adenosine + Orthophosphate <=> Adenine + alpha-D-Ribose 1-phosphate (R01561, EC 2.4.2.1). Catalysed by purine-nucleoside/S-methyl-5'-thioadenosine phosphorylase / adenosine deaminase: KF707C_8710; purine/pyrimidine-nucleoside phosphorylase: KF707C_34110.
Xanthine => Xanthosine 5'-phosphate. Xanthosine 5'-phosphate + Diphosphate <=> Xanthine + 5-Phospho-alpha-D-ribose 1-diphosphate (R02142, EC 2.4.2.22, 2.4.2.8). Catalysed by hypoxanthine phosphoribosyltransferase: KF707C_47780; xanthine phosphoribosyltransferase: KF707C_55510.
Xanthosine 5'-phosphate => Xanthosine. Xanthosine 5'-phosphate + H2O <=> Xanthosine + Orthophosphate (R02719, EC 3.1.3.5). Catalysed by 5'-nucleotidase: KF707C_30870; 5'/3'-nucleotidase: KF707C_11650, KF707C_45050.
Xanthosine <=> Xanthine. Xanthosine + Orthophosphate <=> Xanthine + alpha-D-Ribose 1-phosphate (R02297, EC 2.4.2.1). Catalysed by purine/pyrimidine-nucleoside phosphorylase: KF707C_34110.
ATP => AMP. ATP + H2O <=> AMP + Diphosphate (R00087, EC 3.6.1.9). Catalysed by nucleoside triphosphate diphosphatase: KF707C_44170.
GTP => GMP. GTP + H2O <=> GMP + Diphosphate (R00426, EC 3.6.1.9). Catalysed by nucleoside triphosphate diphosphatase: KF707C_44170.
UTP => UMP. UTP + H2O <=> UMP + Diphosphate (R00662, EC 3.6.1.9). Catalysed by nucleoside triphosphate diphosphatase: KF707C_44170.
CTP => CMP. CTP + H2O <=> CMP + Diphosphate (R00515, EC 3.6.1.9). Catalysed by nucleoside triphosphate diphosphatase: KF707C_44170.
XTP => Xanthosine 5'-phosphate. XTP + H2O <=> Xanthosine 5'-phosphate + Diphosphate (R02720, EC 3.6.1.66). Catalysed by XTP/dITP diphosphohydrolase: KF707C_2550.
dIDP <=> dITP. ATP + dIDP <=> ADP + dITP (R03530, EC 2.7.4.6). Catalysed by nucleoside-diphosphate kinase: KF707C_10660.
dITP => 2'-Deoxyinosine 5'-phosphate. dITP + H2O <=> 2'-Deoxyinosine 5'-phosphate + Diphosphate (R03531, EC 3.6.1.66). Catalysed by XTP/dITP diphosphohydrolase: KF707C_2550.
2'-Deoxyinosine 5'-phosphate => Deoxyinosine. 2'-Deoxyinosine 5'-phosphate + H2O <=> Deoxyinosine + Orthophosphate (R12958, EC 3.1.3.5, 3.1.3.89). Catalysed by 5'-nucleotidase: KF707C_30870; 5'/3'-nucleotidase: KF707C_11650, KF707C_45050; 5'-nucleotidase: KF707C_44700.
IDP <=> ITP. ATP + IDP <=> ADP + ITP (R00722, EC 2.7.4.6). Catalysed by nucleoside-diphosphate kinase: KF707C_10660.
dAMP <=> dADP. ATP + dAMP <=> ADP + dADP (R01547, EC 2.7.4.3). Catalysed by adenylate kinase: KF707C_45660.
dAMP => Deoxyadenosine. dAMP + H2O <=> Deoxyadenosine + Orthophosphate (R02088, EC 3.1.3.5, 3.1.3.89). Catalysed by 5'-nucleotidase: KF707C_30870; 5'/3'-nucleotidase: KF707C_11650, KF707C_45050; 5'-nucleotidase: KF707C_44700.

Modules complete in this genome
Adenine ribonucleotide biosynthesis, IMP => ADP,ATP (M00049)
Guanine ribonucleotide biosynthesis, IMP => GDP,GTP (M00050)
Pyrimidine ribonucleotide biosynthesis, UMP => UDP/UTP,CDP/CTP (M00052)
Deoxyribonucleotide biosynthesis, ADP/GDP/CDP/UDP => dATP/dGTP/dCTP/dUTP (M00053)
Pyrimidine deoxyribonucleotide biosynthesis, UDP => dTTP (M00938)
Guanine ribonucleotide degradation, GMP => Urate (M00959)
Adenine ribonucleotide degradation, AMP => Urate (M00958)
